A KEGG organism pathway
Organism: Rhodococcus aetherivorans (Prokaryotes > Bacteria > Actinomycetota > Rhodococcus) (part 7 of 9)
Derived from the reference map by orthology, which does not show that the pathway is active here.

[Further reactions]
* 2-Methylpropanoyl-CoA <=> 2-Methylprop-2-enoyl-CoA. 2-Methylpropanoyl-CoA + Acceptor <=> 2-Methylprop-2-enoyl-CoA + Reduced acceptor (R02661, EC 1.3.8.5, 1.3.8.7). Catalysed by acyl-CoA dehydrogenase: AAT18_02130, AAT18_02215, AAT18_07215, AAT18_07790, AAT18_16840, AAT18_18795, AAT18_21645, AAT18_21735, AAT18_22885, AAT18_22905, AAT18_23575, AAT18_23705, AAT18_24000, AAT18_24715, AAT18_24820, AAT18_26020; short-chain 2-methylacyl-CoA dehydrogenase: AAT18_18350.
* 2-Methylprop-2-enoyl-CoA <=> (S)-3-Hydroxyisobutyryl-CoA. 2-Methylprop-2-enoyl-CoA + H2O <=> (S)-3-Hydroxyisobutyryl-CoA (R04224, EC 4.2.1.17). Catalysed by enoyl-CoA hydratase: AAT18_10050, AAT18_16540; 3-hydroxyacyl-CoA dehydrogenase / enoyl-CoA hydratase / 3-hydroxybutyryl-CoA epimerase: AAT18_02445, AAT18_05480.
* (S)-3-Hydroxyisobutyrate <=> (S)-Methylmalonate semialdehyde. (S)-3-Hydroxyisobutyrate + NAD+ <=> (S)-Methylmalonate semialdehyde + NADH + H+ (R05066, EC 1.1.1.31). Catalysed by 3-hydroxyisobutyrate dehydrogenase: AAT18_10045.
* (S)-Methylmalonate semialdehyde <=> Propanoyl-CoA. (S)-Methylmalonate semialdehyde + CoA + NAD+ <=> Propanoyl-CoA + CO2 + NADH + H+ (R00935, EC 1.2.1.27). Catalysed by malonate-semialdehyde dehydrogenase (acetylating) / methylmalonate-semialdehyde dehydrogenase: AAT18_10030.
* (S)-Methylmalonate semialdehyde <=> Methylmalonate. (S)-Methylmalonate semialdehyde + NAD+ + H2O <=> Methylmalonate + NADH + H+ (R03869, EC 1.2.1.3). Catalysed by aldehyde dehydrogenase (NAD+): AAT18_05430, AAT18_05545, AAT18_09760, AAT18_14440, AAT18_22540, AAT18_24600, AAT18_24785.
* (S)-Methylmalonate semialdehyde <=> L-3-Aminoisobutanoate. L-3-Aminoisobutanoate + 2-Oxoglutarate <=> (S)-Methylmalonate semialdehyde + L-Glutamate (R04188, EC 2.6.1.22). Catalysed by 4-aminobutyrate aminotransferase / (S)-3-amino-2-methylpropionate transaminase / 5-aminovalerate transaminase: AAT18_21805, AAT18_26295.
* 2-Methylpropanoyl-CoA <=> [Dihydrolipoyllysine-residue (2-methylpropanoyl)transferase] S-(2-methylpropanoyl)dihydrolipoyllysine. 2-Methylpropanoyl-CoA + Enzyme N6-(dihydrolipoyl)lysine <=> CoA + [Dihydrolipoyllysine-residue (2-methylpropanoyl)transferase] S-(2-methylpropanoyl)dihydrolipoyllysine (R02662, EC 2.3.1.168). Catalysed by 2-oxoisovalerate dehydrogenase E2 component (dihydrolipoyl transacylase): AAT18_09970.
* D-Phenylalanine <=> Phenylpyruvate. D-Phenylalanine + H2O + Quinone <=> Phenylpyruvate + Ammonia + Hydroquinone (R01374, EC 1.4.5.1). Catalysed by D-amino-acid dehydrogenase: AAT18_19955.
* Phenylpyruvate <=> 2-Hydroxyphenylacetate. Phenylpyruvate + Oxygen <=> 2-Hydroxyphenylacetate + CO2 (R01372, EC 1.13.11.27). Catalysed by 4-hydroxyphenylpyruvate dioxygenase: AAT18_24040.
* 2-Phenylacetamide <=> Phenylacetic acid. 2-Phenylacetamide + H2O <=> Phenylacetic acid + Ammonia (R02540, EC 3.5.1.4). Catalysed by amidase: AAT18_02315, AAT18_02715, AAT18_07630, AAT18_16035, AAT18_16505.
* Phenylacetic acid <=> Phenylacetaldehyde. Phenylacetaldehyde + NAD+ + H2O <=> Phenylacetic acid + NADH + H+ (R02536, EC 1.2.1.39). Catalysed by phenylacetaldehyde dehydrogenase: AAT18_18380.
* Benzene-1,2,4-triol <=> 2-Maleylacetate. Benzene-1,2,4-triol + Oxygen <=> 2-Maleylacetate (R03891, EC 1.13.11.37). Catalysed by hydroxyquinol 1,2-dioxygenase: AAT18_09305, AAT18_21120.
* Benzene-1,2,4-triol <=> 3-Hydroxy-cis,cis-muconate. Benzene-1,2,4-triol + Oxygen <=> 3-Hydroxy-cis,cis-muconate (R04061, EC 1.13.11.37). Catalysed by hydroxyquinol 1,2-dioxygenase: AAT18_09305, AAT18_21120.
* Maleylpyruvate <=> 3-Fumarylpyruvate (R03868, EC 5.2.1.4). Catalysed by maleylpyruvate isomerase: AAT18_09025.
* 3-Fumarylpyruvate <=> Fumarate + Pyruvate. 3-Fumarylpyruvate + H2O <=> Fumarate + Pyruvate (R01085, EC 3.7.1.5). Catalysed by acylpyruvate hydrolase: AAT18_09020.
* L-Phenylalanine <=> 2-Phenylacetamide. L-Phenylalanine + Oxygen <=> 2-Phenylacetamide + CO2 (R00698, EC 1.11.1.21). Catalysed by catalase-peroxidase: AAT18_26585.
* 4-Hydroxyphenylacetaldehyde <=> 4-Hydroxyphenylacetate. 4-Hydroxyphenylacetaldehyde + NAD+ + H2O <=> 4-Hydroxyphenylacetate + NADH + H+ (R02695, EC 1.2.1.39). Catalysed by phenylacetaldehyde dehydrogenase: AAT18_18380.
* 4-Hydroxyphenylacetate <=> 3,4-Dihydroxyphenylacetate. 4-Hydroxyphenylacetate + Oxygen + NADH + H+ <=> 3,4-Dihydroxyphenylacetate + NAD+ + H2O (R02698, EC 1.14.14.9). Catalysed by 4-hydroxyphenylacetate 3-monooxygenase: AAT18_20190, AAT18_24410.
* Mandelonitrile <=> Prunasin. Prunasin + H2O <=> Mandelonitrile + D-Glucose (R02558, EC 3.2.1.21). Catalysed by beta-glucosidase: AAT18_15000.
* Prunasin <=> Amygdalin. Prunasin + D-Glucose <=> Amygdalin + H2O (R02985, EC 3.2.1.21). Catalysed by beta-glucosidase: AAT18_15000.
* Quercetin <=> Isoquercitrin. Isoquercitrin + H2O <=> Quercetin + beta-D-Glucose (R13065, EC 3.2.1.21). Catalysed by beta-glucosidase: AAT18_15000.
* Ferulate <=> Feruloyl-CoA. Ferulate + CoA + ATP <=> Feruloyl-CoA + Products of ATP breakdown (R05744, EC 6.2.1.34). Catalysed by trans-feruloyl-CoA synthase: AAT18_02975.
* 4-Coumaryl alcohol <=> p-Hydroxyphenyl lignin (R04007, EC 1.11.1.21). Catalysed by catalase-peroxidase: AAT18_26585.
* Coniferyl alcohol <=> Guaiacyl lignin (R02596, EC 1.11.1.21). Catalysed by catalase-peroxidase: AAT18_26585.
* Sinapyl alcohol <=> Syringyl lignin (R03919, EC 1.11.1.21). Catalysed by catalase-peroxidase: AAT18_26585.
* Itaconate <=> Itaconyl-CoA. ATP + Itaconate + CoA <=> ADP + Orthophosphate + Itaconyl-CoA (R02404, EC 6.2.1.5). Catalysed by succinyl-CoA synthetase alpha subunit: AAT18_06790; succinyl-CoA synthetase beta subunit: AAT18_06785.
* 2-Deoxy-5-keto-D-gluconic acid 6-phosphate <=> 2-Deoxy-5-keto-D-gluconic acid. 2-Deoxy-5-keto-D-gluconic acid + ATP <=> 2-Deoxy-5-keto-D-gluconic acid 6-phosphate + ADP (R05661, EC 2.7.1.92). Catalysed by 5-dehydro-2-deoxygluconokinase: AAT18_04385.
* D-Fructose 6-phosphate <=> D-Fructose 1,6-bisphosphate. Diphosphate + D-Fructose 6-phosphate <=> Orthophosphate + D-Fructose 1,6-bisphosphate (R00764, EC 2.7.1.90). Catalysed by ATP-dependent phosphofructokinase / diphosphate-dependent phosphofructokinase: AAT18_16405.
* GTP <=> GMP. GTP + H2O <=> GMP + Diphosphate (R00426, EC 3.6.1.9). Catalysed by nucleoside triphosphate diphosphatase: AAT18_07380.
* GTP <=> Guanosine 3'-diphosphate 5'-triphosphate. ATP + GTP <=> AMP + Guanosine 3'-diphosphate 5'-triphosphate (R00429, EC 2.7.6.5). Catalysed by GTP diphosphokinase / guanosine-3',5'-bis(diphosphate) 3'-diphosphatase: AAT18_12530; GTP pyrophosphokinase: AAT18_04825, AAT18_23325.
* Guanosine 3'-diphosphate 5'-triphosphate <=> Guanosine 3',5'-bis(diphosphate). Guanosine 3'-diphosphate 5'-triphosphate + H2O <=> Guanosine 3',5'-bis(diphosphate) + Orthophosphate (R03409, EC 3.6.1.11, 3.6.1.40). Catalysed by exopolyphosphatase / guanosine-5'-triphosphate,3'-diphosphate pyrophosphatase: AAT18_07605, AAT18_19365.
* Guanosine 3',5'-bis(diphosphate) <=> GDP. Guanosine 3',5'-bis(diphosphate) + H2O <=> GDP + Diphosphate (R00336, EC 3.1.7.2). Catalysed by GTP diphosphokinase / guanosine-3',5'-bis(diphosphate) 3'-diphosphatase: AAT18_12530.
* GDP <=> GTP. GTP + Pyruvate <=> GDP + Phosphoenolpyruvate (R00430, EC 2.7.1.40). Catalysed by pyruvate kinase: AAT18_14410, AAT18_14830.
* GTP <=> 3',5'-Cyclic GMP. GTP <=> 3',5'-Cyclic GMP + Diphosphate (R00434, EC 4.6.1.1). Catalysed by adenylate cyclase: AAT18_14490, AAT18_20095, AAT18_22640, AAT18_23395.
* Guanosine <=> Guanine. Guanosine + H2O <=> Guanine + D-Ribose (R01677, EC 3.2.2.1). Catalysed by purine nucleosidase: AAT18_04865.
* Guanine <=> GMP. GMP + Diphosphate <=> Guanine + 5-Phospho-alpha-D-ribose 1-diphosphate (R01229, EC 2.4.2.8). Catalysed by hypoxanthine phosphoribosyltransferase: AAT18_03430.
* Xanthosine <=> Xanthine. Xanthosine + H2O <=> Xanthine + D-Ribose (R02143, EC 3.2.2.1). Catalysed by purine nucleosidase: AAT18_04865.
* Xanthine <=> Xanthosine 5'-phosphate. Xanthosine 5'-phosphate + Diphosphate <=> Xanthine + 5-Phospho-alpha-D-ribose 1-diphosphate (R02142, EC 2.4.2.8). Catalysed by hypoxanthine phosphoribosyltransferase: AAT18_03430.
* Xanthosine 5'-phosphate <=> Xanthosine. Xanthosine 5'-phosphate + H2O <=> Xanthosine + Orthophosphate (R02719, EC 3.1.3.5). Catalysed by 5'-nucleotidase: AAT18_01695; 5'-nucleotidase: AAT18_20260; 5'/3'-nucleotidase: AAT18_19675.
* Xanthosine <=> Xanthine. Xanthosine + Orthophosphate <=> Xanthine + alpha-D-Ribose 1-phosphate (R02297, EC 2.4.2.1). Catalysed by purine-nucleoside phosphorylase: AAT18_17555.
* dGTP <=> dGMP. dGTP + H2O <=> dGMP + Diphosphate (R01855, EC 3.6.1.-). Catalysed by XTP/dITP diphosphohydrolase: AAT18_10415.
* dGTP <=> Deoxyguanosine. dGTP + H2O <=> Deoxyguanosine + Triphosphate (R01856, EC 3.1.5.1). Catalysed by dGTPase: AAT18_15970.
* Deoxyguanosine <=> dGMP. dGMP + H2O <=> Deoxyguanosine + Orthophosphate (R01968, EC 3.1.3.5). Catalysed by 5'-nucleotidase: AAT18_01695; 5'-nucleotidase: AAT18_20260; 5'/3'-nucleotidase: AAT18_19675.
* Deoxyguanosine <=> Guanine. Deoxyguanosine + Orthophosphate <=> Guanine + 2-Deoxy-D-ribose 1-phosphate (R01969, EC 2.4.2.1). Catalysed by purine-nucleoside phosphorylase: AAT18_17555.
* Dihydrofolate <=> Folate. Dihydrofolate + NAD+ <=> Folate + NADH + H+ (R02235, EC 1.5.1.3). Catalysed by dihydrofolate reductase: AAT18_06720.
* Folate <=> Tetrahydrofolate. Tetrahydrofolate + 2 NAD+ <=> Folate + 2 NADH + 2 H+ (R00937, EC 1.5.1.3). Catalysed by dihydrofolate reductase: AAT18_06720.
* Tetrahydrofolate <=> 10-Formyltetrahydrofolate. 10-Formyltetrahydrofolate + H2O <=> Formate + Tetrahydrofolate (R00944, EC 3.5.1.10). Catalysed by formyltetrahydrofolate deformylase: AAT18_19555.
* Folinic acid <=> 5,10-Methenyltetrahydrofolate. ATP + Folinic acid + H+ <=> ADP + Orthophosphate + 5,10-Methenyltetrahydrofolate (R02301, EC 6.3.3.2). Catalysed by 5-formyltetrahydrofolate cyclo-ligase: AAT18_06980.
* Tetrahydrofolate <=> 10-Formyltetrahydrofolate. L-Methionyl-tRNA + 10-Formyltetrahydrofolate <=> Tetrahydrofolate + N-Formylmethionyl-tRNA (R03940, EC 2.1.2.9). Catalysed by methionyl-tRNA formyltransferase: AAT18_13120.
* Tetrahydrofolate <=> 5,10-Methenyltetrahydrofolate. 5'-Phosphoribosylglycinamide + 5,10-Methenyltetrahydrofolate + H2O <=> 5'-Phosphoribosyl-N-formylglycinamide + Tetrahydrofolate (R04326, EC 2.1.2.2). Catalysed by phosphoribosylglycinamide formyltransferase 1: AAT18_06810.
* Folate <=> Tetrahydrofolate. Tetrahydrofolate + 2 NADP+ <=> Folate + 2 NADPH + 2 H+ (R00940, EC 1.5.1.3). Catalysed by dihydrofolate reductase: AAT18_06720.
* Dihydrofolate <=> Folate. Dihydrofolate + NADP+ <=> Folate + NADPH + H+ (R02236, EC 1.5.1.3). Catalysed by dihydrofolate reductase: AAT18_06720.
* L-Methionine <=> Methanethiol. O-Acetyl-L-homoserine + Methanethiol <=> L-Methionine + Acetate (R00651, EC 2.5.1.49). Catalysed by O-acetylhomoserine (thiol)-lyase: AAT18_17710, AAT18_23420.
* Methanethiol <=> Hydrogen sulfide. Methanethiol + Oxygen + H2O <=> Hydrogen sulfide + Formaldehyde + Hydrogen peroxide (R01851, EC 1.8.3.4). Catalysed by methanethiol oxidase: AAT18_10510.
* Thiosulfate <=> Sulfite. Thiosulfate + Cyanide ion <=> Sulfite + Thiocyanate (R01931, EC 2.8.1.1). Catalysed by thiosulfate/3-mercaptopyruvate sulfurtransferase: AAT18_05265, AAT18_10005, AAT18_17365.
* Adenylyl sulfate <=> P1,P4-Bis(5'-adenosyl)tetraphosphate. Adenylyl sulfate + ATP <=> Sulfate + P1,P4-Bis(5'-adenosyl)tetraphosphate (R01618, EC 2.7.7.53). Catalysed by ATP adenylyltransferase: AAT18_12445.
* AMP <=> Adenosine. ATP + Adenosine <=> ADP + AMP (R00185, EC 2.7.1.20). Catalysed by adenosine kinase: AAT18_15585.
* Adenosine <=> Adenine. Adenosine + H2O <=> Adenine + D-Ribose (R01245, EC 3.2.2.1). Catalysed by purine nucleosidase: AAT18_04865.
* Adenosine <=> Adenine. Adenosine + Orthophosphate <=> Adenine + alpha-D-Ribose 1-phosphate (R01561, EC 2.4.2.1). Catalysed by purine-nucleoside phosphorylase: AAT18_17555; purine-nucleoside/S-methyl-5'-thioadenosine phosphorylase / adenosine deaminase: AAT18_15330.
* AMP <=> Adenine. AMP + Diphosphate <=> Adenine + 5-Phospho-alpha-D-ribose 1-diphosphate (R00190, EC 2.4.2.7). Catalysed by adenine phosphoribosyltransferase: AAT18_12525.
* P1,P4-Bis(5'-adenosyl)tetraphosphate <=> ADP. ADP + ATP <=> Orthophosphate + P1,P4-Bis(5'-adenosyl)tetraphosphate (R00126, EC 2.7.7.53). Catalysed by ATP adenylyltransferase: AAT18_12445.
* ATP <=> AMP. ATP + H2O <=> AMP + Diphosphate (R00087, EC 3.6.1.9). Catalysed by nucleoside triphosphate diphosphatase: AAT18_07380.
* ATP <=> 3',5'-Cyclic AMP. ATP <=> 3',5'-Cyclic AMP + Diphosphate (R00089, EC 4.6.1.1). Catalysed by adenylate cyclase: AAT18_14490, AAT18_20095, AAT18_22640, AAT18_23395.
* dATP <=> dADP. dATP + Pyruvate <=> dADP + Phosphoenolpyruvate (R01138, EC 2.7.1.40). Catalysed by pyruvate kinase: AAT18_14410, AAT18_14830.
* dADP <=> dAMP. ATP + dAMP <=> ADP + dADP (R01547, EC 2.7.4.3). Catalysed by adenylate kinase: AAT18_18140.
* dAMP <=> Deoxyadenosine. dAMP + H2O <=> Deoxyadenosine + Orthophosphate (R02088, EC 3.1.3.5). Catalysed by 5'-nucleotidase: AAT18_01695; 5'-nucleotidase: AAT18_20260; 5'/3'-nucleotidase: AAT18_19675.
* Deoxyadenosine <=> Deoxyinosine. Deoxyadenosine + H2O <=> Deoxyinosine + Ammonia (R02556, EC 3.5.4.4). Catalysed by adenosine deaminase: AAT18_17640.
* Deoxyadenosine <=> Adenine. Deoxyadenosine + Orthophosphate <=> Adenine + 2-Deoxy-D-ribose 1-phosphate (R02557, EC 2.4.2.1). Catalysed by purine-nucleoside phosphorylase: AAT18_17555.
* Dimethyl sulfone <=> Methanesulfonic acid. Dimethyl sulfone + 2 Reduced FMN + 2 Oxygen <=> Methanesulfonic acid + Formaldehyde + 2 FMN + 2 H2O (R10203, EC 1.14.14.35). Catalysed by dimethylsulfone monooxygenase: AAT18_25835.
* Methanesulfonic acid <=> Sulfite. Methanesulfonic acid + Reduced FMN + Oxygen <=> FMN + Sulfite + H2O + Formaldehyde (R10206, EC 1.14.14.34, 1.14.14.5). Catalysed by FMN reductase: AAT18_09685, AAT18_25605, AAT18_25840; alkanesulfonate monooxygenase: AAT18_25810.
* Methanethiol <=> Dimethyl sulfide. S-Adenosyl-L-methionine + Methanethiol <=> S-Adenosyl-L-homocysteine + Dimethyl sulfide (R11546, EC 2.1.1.334). Catalysed by methanethiol S-methyltransferase: AAT18_06540.
* Cob(I)yrinate a,c diamide <=> Adenosyl cobyrinate a,c diamide. Cob(I)yrinate a,c diamide + ATP <=> Adenosyl cobyrinate a,c diamide + Triphosphate (R05220, EC 2.5.1.17). Catalysed by cob(I)alamin adenosyltransferase: AAT18_10245; cob(I)alamin adenosyltransferase: AAT18_20455.
* 1-(5'-Phosphoribosyl)-5-amino-4-imidazolecarboxamide <=> 5-Amino-4-imidazolecarboxyamide. 1-(5'-Phosphoribosyl)-5-amino-4-imidazolecarboxamide + Diphosphate <=> 5-Amino-4-imidazolecarboxyamide + 5-Phospho-alpha-D-ribose 1-diphosphate (R04378, EC 2.4.2.7). Catalysed by adenine phosphoribosyltransferase: AAT18_12525.
* Inosine <=> Hypoxanthine. Inosine + H2O <=> Hypoxanthine + D-Ribose (R01770, EC 3.2.2.1). Catalysed by purine nucleosidase: AAT18_04865.
* Hypoxanthine <=> Adenine. Adenine + H2O <=> Hypoxanthine + Ammonia (R01244, EC 3.5.4.2). Catalysed by adenine deaminase: AAT18_08665.
* Hypoxanthine <=> Deoxyinosine. Deoxyinosine + Orthophosphate <=> Hypoxanthine + 2-Deoxy-D-ribose 1-phosphate (R02748, EC 2.4.2.1). Catalysed by purine-nucleoside phosphorylase: AAT18_17555.
* IMP <=> Hypoxanthine. IMP + Diphosphate <=> Hypoxanthine + 5-Phospho-alpha-D-ribose 1-diphosphate (R01132, EC 2.4.2.8). Catalysed by hypoxanthine phosphoribosyltransferase: AAT18_03430.
* IMP <=> GMP. IMP + Ammonia + NADP+ <=> GMP + NADPH + H+ (R01134, EC 1.7.1.7). Catalysed by GMP reductase: AAT18_14070.
* Dimethylallyl diphosphate <=> tRNA containing 6-isopentenyladenosine. Dimethylallyl diphosphate + tRNA adenine <=> Diphosphate + tRNA containing 6-isopentenyladenosine (R01122, EC 2.5.1.75). Catalysed by tRNA dimethylallyltransferase: AAT18_11980.
* 3-Methyl-2-oxobutanoic acid <=> L-Valine. L-Valine + Pyruvate <=> 3-Methyl-2-oxobutanoic acid + L-Alanine (R01215, EC 2.6.1.66). Catalysed by alanine-synthesizing transaminase: AAT18_20895.
* 3-Methyl-2-oxobutanoic acid <=> L-Valine. L-Valine + H2O + NAD+ <=> 3-Methyl-2-oxobutanoic acid + Ammonia + NADH + H+ (R01434, EC 1.4.1.23). Catalysed by valine dehydrogenase (NAD+): AAT18_15685.
* 3-Methyl-2-oxobutanoic acid <=> [Dihydrolipoyllysine-residue (2-methylpropanoyl)transferase] S-(2-methylpropanoyl)dihydrolipoyllysine. 3-Methyl-2-oxobutanoic acid + Enzyme N6-(lipoyl)lysine <=> [Dihydrolipoyllysine-residue (2-methylpropanoyl)transferase] S-(2-methylpropanoyl)dihydrolipoyllysine + CO2 (R01701, EC 1.2.4.4). Catalysed by 2-oxoisovalerate dehydrogenase E1 component subunit alpha: AAT18_09980; 2-oxoisovalerate dehydrogenase E1 component subunit beta: AAT18_09975; 2-oxoisovalerate dehydrogenase E1 component: AAT18_22380.
* 2-Oxobutanoate <=> 2-(alpha-Hydroxypropyl)thiamine diphosphate. 2-Oxobutanoate + Thiamin diphosphate <=> 2-(alpha-Hydroxypropyl)thiamine diphosphate + CO2 (R10996, EC 1.2.4.4). Catalysed by 2-oxoisovalerate dehydrogenase E1 component subunit alpha: AAT18_09980; 2-oxoisovalerate dehydrogenase E1 component subunit beta: AAT18_09975; 2-oxoisovalerate dehydrogenase E1 component: AAT18_22380.
* 2-(alpha-Hydroxypropyl)thiamine diphosphate <=> Enzyme N6-(S-propyldihydrolipoyl)lysine. 2-(alpha-Hydroxypropyl)thiamine diphosphate + Enzyme N6-(lipoyl)lysine <=> Enzyme N6-(S-propyldihydrolipoyl)lysine + Thiamin diphosphate (R10997, EC 1.2.4.4). Catalysed by 2-oxoisovalerate dehydrogenase E1 component subunit alpha: AAT18_09980; 2-oxoisovalerate dehydrogenase E1 component subunit beta: AAT18_09975; 2-oxoisovalerate dehydrogenase E1 component: AAT18_22380.
* (S)-3-Methyl-2-oxopentanoic acid <=> [Dihydrolipoyllysine-residue (2-methylpropanoyl)transferase] S-(2-methylbutanoyl)dihydrolipoyllysine. (S)-3-Methyl-2-oxopentanoic acid + Enzyme N6-(lipoyl)lysine <=> [Dihydrolipoyllysine-residue (2-methylpropanoyl)transferase] S-(2-methylbutanoyl)dihydrolipoyllysine + CO2 (R04225, EC 1.2.4.4). Catalysed by 2-oxoisovalerate dehydrogenase E1 component subunit alpha: AAT18_09980; 2-oxoisovalerate dehydrogenase E1 component subunit beta: AAT18_09975; 2-oxoisovalerate dehydrogenase E1 component: AAT18_22380.
* (S)-2-Methylbutanoyl-CoA <=> [Dihydrolipoyllysine-residue (2-methylpropanoyl)transferase] S-(2-methylbutanoyl)dihydrolipoyllysine. (S)-2-Methylbutanoyl-CoA + Enzyme N6-(dihydrolipoyl)lysine <=> CoA + [Dihydrolipoyllysine-residue (2-methylpropanoyl)transferase] S-(2-methylbutanoyl)dihydrolipoyllysine (R03174, EC 2.3.1.168). Catalysed by 2-oxoisovalerate dehydrogenase E2 component (dihydrolipoyl transacylase): AAT18_09970.
* D-Fructose <=> D-Fructose 6-phosphate. ATP + D-Fructose <=> ADP + D-Fructose 6-phosphate (R00760, EC 2.7.1.4). Catalysed by fructokinase: AAT18_08065.
* D-Fructose 1-phosphate <=> Glycerone phosphate. D-Fructose 1-phosphate <=> Glycerone phosphate + D-Glyceraldehyde (R02568, EC 4.1.2.13). Catalysed by fructose-bisphosphate aldolase, class II: AAT18_20520.
* D-Fructose 1-phosphate <=> D-Fructose 1,6-bisphosphate. ATP + D-Fructose 1-phosphate <=> ADP + D-Fructose 1,6-bisphosphate (R13203, EC 2.7.1.56). Catalysed by 1-phosphofructokinase: AAT18_12010, AAT18_19670.
* alpha-D-Glucose <=> beta-D-Glucose (R01602, EC 5.1.3.3). Catalysed by aldose 1-epimerase: AAT18_06215.
* beta-D-Glucose <=> beta-D-Glucose 6-phosphate. ATP + beta-D-Glucose <=> ADP + beta-D-Glucose 6-phosphate (R01600, EC 2.7.1.2). Catalysed by glucokinase: AAT18_15485, AAT18_22520, AAT18_25445.
* beta-D-Glucose <=> beta-D-Glucose 6-phosphate. Polyphosphate + beta-D-Glucose <=> Polyphosphate + beta-D-Glucose 6-phosphate (R02187, EC 2.7.1.63). Catalysed by polyphosphate glucokinase: AAT18_12200.
* CTP <=> CMP. CTP + H2O <=> CMP + Diphosphate (R00515, EC 3.6.1.9, 3.6.1.-). Catalysed by nucleoside triphosphate diphosphatase: AAT18_07380; nucleoside triphosphate pyrophosphatase: AAT18_17345.
* CMP <=> Cytidine. CMP + H2O <=> Cytidine + Orthophosphate (R00511, EC 3.1.3.5). Catalysed by 5'-nucleotidase: AAT18_01695; 5'-nucleotidase: AAT18_20260; 5'/3'-nucleotidase: AAT18_19675.
* Cytidine <=> Uridine. Cytidine + H2O <=> Uridine + Ammonia (R01878, EC 3.5.4.5). Catalysed by cytidine deaminase: AAT18_17650.
* Uracil <=> Cytosine. Cytosine + H2O <=> Uracil + Ammonia (R00974, EC 3.5.4.1). Catalysed by cytosine/creatinine deaminase: AAT18_12845.
* Uracil <=> Pseudouridine 5'-phosphate. Uracil + D-Ribose 5-phosphate <=> Pseudouridine 5'-phosphate + H2O (R01055, EC 4.2.1.70). Catalysed by pseudouridylate synthase: AAT18_09195.
* CDP <=> CMP. ATP + CMP <=> ADP + CDP (R00512, EC 2.7.4.25). Catalysed by CMP/dCMP kinase: AAT18_14210.
* dCTP <=> dUTP. dCTP + H2O <=> dUTP + Ammonia (R02325, EC 3.5.4.13). Catalysed by dCTP deaminase: AAT18_21460.
* dUDP <=> dUMP. ATP + dUMP <=> ADP + dUDP (R02098, EC 2.7.4.9). Catalysed by dTMP kinase: AAT18_17180.
* L-3-Aminobutyryl-CoA <=> Crotonoyl-CoA. L-3-Aminobutyryl-CoA <=> Crotonoyl-CoA + Ammonia (R03030, EC 4.3.1.14). Catalysed by 3-aminobutyryl-CoA ammonia-lyase: AAT18_13600.
* Cadaverine <=> 5-Aminopentanal. Cadaverine + H2O + Oxygen <=> 5-Aminopentanal + Ammonia + Hydrogen peroxide (R06740, EC 1.4.3.21). Catalysed by primary-amine oxidase: AAT18_02345.
* L-Serine <=> L-Cysteine. L-Serine + Hydrogen sulfide <=> L-Cysteine + H2O (R00891, EC 4.2.1.22). Catalysed by cystathionine beta-synthase: AAT18_07685.
* L-Serine <=> 5,10-Methylenetetrahydromethanopterin. L-Serine + 5,6,7,8-Tetrahydromethanopterin <=> 5,10-Methylenetetrahydromethanopterin + Glycine + H2O (R09099, EC 2.1.2.1). Catalysed by glycine hydroxymethyltransferase: AAT18_07750.
* Chitobiose <=> N-Acetyl-D-glucosamine. Chitobiose + H2O <=> 2 N-Acetyl-D-glucosamine (R00022, EC 3.2.1.52). Catalysed by beta-N-acetylhexosaminidase: AAT18_22470.
* Uroporphyrinogen I <=> Coproporphyrinogen I. Uroporphyrinogen I <=> Coproporphyrinogen I + 4 CO2 (R04972, EC 4.1.1.37). Catalysed by uroporphyrinogen decarboxylase: AAT18_12330.
* Protoporphyrin <=> Magnesium protoporphyrin. ATP + Protoporphyrin + Magnesium cation + H2O <=> ADP + Orthophosphate + Magnesium protoporphyrin + 2 H+ (R03877, EC 6.6.1.1). Catalysed by magnesium chelatase subunit D: AAT18_20450; magnesium chelatase subunit I: AAT18_06835.
* Heme <=> Heme O. Heme + H2O + trans,trans-Farnesyl diphosphate <=> Heme O + Diphosphate (R07411, EC 2.5.1.141). Catalysed by heme o synthase: AAT18_13260.
* Heme O <=> Heme A. Heme O + H2O + 2 Acceptor <=> Heme A + 2 Reduced acceptor (R07412, EC 1.17.99.9). Catalysed by heme a synthase: AAT18_13275.
* Heme <=> Biliverdin. Heme + 6 Reduced ferredoxin + 3 Oxygen + 6 H+ <=> Biliverdin + Fe2+ + CO + 6 Oxidized ferredoxin + 3 H2O (R11579, EC 1.14.15.20). Catalysed by heme oxygenase (biliverdin-producing, ferredoxin): AAT18_13550.
* Hydroxyproline <=> L-1-Pyrroline-3-hydroxy-5-carboxylate. Hydroxyproline + NAD+ <=> L-1-Pyrroline-3-hydroxy-5-carboxylate + NADH + H+ (R03291, EC 1.5.1.2). Catalysed by pyrroline-5-carboxylate reductase: AAT18_19335.
* Hydroxyproline <=> L-1-Pyrroline-3-hydroxy-5-carboxylate. Hydroxyproline + NADP+ <=> L-1-Pyrroline-3-hydroxy-5-carboxylate + NADPH + H+ (R03293, EC 1.5.1.2). Catalysed by pyrroline-5-carboxylate reductase: AAT18_19335.
* alpha-D-Ribose 1-phosphate <=> D-Ribose 5-phosphate (R01057, EC 5.4.2.2). Catalysed by phosphoglucomutase: AAT18_16780.
* UMP <=> UTP. UTP + H2O <=> UMP + Diphosphate (R00662, EC 3.6.1.9, 3.6.1.-). Catalysed by nucleoside triphosphate diphosphatase: AAT18_07380; nucleoside triphosphate pyrophosphatase: AAT18_17345.
* UMP <=> Uridine. UMP + H2O <=> Uridine + Orthophosphate (R00963, EC 3.1.3.5). Catalysed by 5'-nucleotidase: AAT18_01695; 5'-nucleotidase: AAT18_20260; 5'/3'-nucleotidase: AAT18_19675.
* UMP <=> Uracil. UMP + Diphosphate <=> Uracil + 5-Phospho-alpha-D-ribose 1-diphosphate (R00966, EC 2.4.2.9). Catalysed by uracil phosphoribosyltransferase: AAT18_17570; pyrimidine operon attenuation protein / uracil phosphoribosyltransferase: AAT18_13045.
* Thiamin diphosphate <=> Thiamin monophosphate. Thiamin diphosphate + H2O <=> Thiamin monophosphate + Orthophosphate (R00615, EC 3.6.1.-). Catalysed by ribosome biogenesis GTPase / thiamine phosphate phosphatase: AAT18_17110.
* Thiamin diphosphate <=> Thiamin triphosphate. Thiamin diphosphate + ADP <=> Thiamin triphosphate + AMP (R11319, EC 2.7.4.3). Catalysed by adenylate kinase: AAT18_18140.
* Inositol 1-phosphate <=> myo-Inositol. Inositol 1-phosphate + H2O <=> myo-Inositol + Orthophosphate (R01185, EC 3.1.3.25). Catalysed by myo-inositol-1(or 4)-monophosphatase: AAT18_12205, AAT18_14940.
* myo-Inositol <=> 2,4,6/3,5-Pentahydroxycyclohexanone. myo-Inositol + NAD+ <=> 2,4,6/3,5-Pentahydroxycyclohexanone + NADH + H+ (R01183, EC 1.1.1.18). Catalysed by myo-inositol 2-dehydrogenase / D-chiro-inositol 1-dehydrogenase: AAT18_04360.
* 2,4,6/3,5-Pentahydroxycyclohexanone <=> 3D-3,5/4-Trihydroxycyclohexane-1,2-dione. 2,4,6/3,5-Pentahydroxycyclohexanone <=> 3D-3,5/4-Trihydroxycyclohexane-1,2-dione + H2O (R02782, EC 4.2.1.44). Catalysed by inosose dehydratase: AAT18_04365.
* 3D-3,5/4-Trihydroxycyclohexane-1,2-dione <=> 5-Deoxy-D-glucuronate. 3D-3,5/4-Trihydroxycyclohexane-1,2-dione + H2O <=> 5-Deoxy-D-glucuronate (R08603, EC 3.7.1.22). Catalysed by 3D-(3,5/4)-trihydroxycyclohexane-1,2-dione acylhydrolase (decyclizing): AAT18_04370.
* 5-Deoxy-D-glucuronate <=> 2-Deoxy-5-keto-D-gluconic acid (R08503, EC 5.3.1.30). Catalysed by 5-deoxy-glucuronate isomerase: AAT18_04375.
* 1-Phosphatidyl-D-myo-inositol <=> Phosphatidyl-myo-inositol monomannoside. GDP-D-mannose + 1-Phosphatidyl-D-myo-inositol <=> GDP + Phosphatidyl-myo-inositol monomannoside (R12038, EC 2.4.1.345). Catalysed by phosphatidyl-myo-inositol alpha-mannosyltransferase: AAT18_12460.
* Triacylated phosphatidyl-myo-inositol monomannoside <=> Triacylated phosphatidyl-myo-inositol dimannoside. GDP-D-mannose + Triacylated phosphatidyl-myo-inositol monomannoside <=> GDP + Triacylated phosphatidyl-myo-inositol dimannoside (R12041, EC 2.4.1.346). Catalysed by phosphatidyl-myo-inositol dimannoside synthase: AAT18_15510.
* Triacylated phosphatidyl-myo-inositol dimannoside <=> Triacylated phosphatidyl-myo-inositol trimannoside. GDP-D-mannose + Triacylated phosphatidyl-myo-inositol dimannoside <=> GDP + Triacylated phosphatidyl-myo-inositol trimannoside (R11994, EC 2.4.1.-). Catalysed by alpha-1,6-mannosyltransferase: AAT18_01450.
* Phosphatidyl-myo-inositol monomannoside <=> Phosphatidyl-myo-inositol dimannoside. GDP-D-mannose + Phosphatidyl-myo-inositol monomannoside <=> GDP + Phosphatidyl-myo-inositol dimannoside (R12040, EC 2.4.1.346). Catalysed by phosphatidyl-myo-inositol dimannoside synthase: AAT18_15510.
* Menaquinone <=> Menaquinol. Menaquinone + H+ + NADH <=> Menaquinol + NAD+ (R02964, EC 1.6.5.2). Catalysed by NAD(P)H dehydrogenase (quinone): AAT18_19840.
* 4-Hydroxybenzoate <=> 4-Hydroxybenzaldehyde. 4-Hydroxybenzaldehyde + NAD+ + H2O <=> 4-Hydroxybenzoate + NADH + H+ (R01293, EC 1.2.1.28). Catalysed by benzaldehyde dehydrogenase (NAD): AAT18_08940.
* 4-Hydroxybenzoate <=> 3,4-Dihydroxybenzoate. 4-Hydroxybenzoate + Oxygen + NADPH + H+ <=> 3,4-Dihydroxybenzoate + NADP+ + H2O (R01298, EC 1.14.13.2). Catalysed by p-hydroxybenzoate 3-monooxygenase: AAT18_25280.
* 2-Polyprenyl-6-methoxy-1,4-benzoquinone <=> 2-Polyprenyl-3-methyl-6-methoxy-1,4-benzoquinone. 2-Polyprenyl-6-methoxy-1,4-benzoquinone + S-Adenosyl-L-methionine <=> 2-Polyprenyl-3-methyl-6-methoxy-1,4-benzoquinone + S-Adenosyl-L-homocysteine (R08774). Catalysed by demethylmenaquinone methyltransferase / 2-methoxy-6-polyprenyl-1,4-benzoquinol methylase: AAT18_19040.
* Links Ubiquinol and Ubiquinone. 2 Ubiquinol + Oxygen + 4 H+ <=> 2 Ubiquinone + 2 H2O + 4 H+ (R11325, EC 7.1.1.7). Catalysed by cytochrome bd ubiquinol oxidase subunit I: AAT18_05225; cytochrome bd ubiquinol oxidase subunit II: AAT18_05230.
* meso-2,6-Diaminoheptanedioate <=> UDP-N-acetylmuramoyl-L-alanyl-gamma-D-glutamyl-meso-2,6-diaminopimelate. ATP + UDP-N-acetylmuramoyl-L-alanyl-D-glutamate + meso-2,6-Diaminoheptanedioate <=> ADP + Orthophosphate + UDP-N-acetylmuramoyl-L-alanyl-gamma-D-glutamyl-meso-2,6-diaminopimelate (R02788, EC 6.3.2.13). Catalysed by UDP-N-acetylmuramoyl-L-alanyl-D-glutamate--2,6-diaminopimelate ligase: AAT18_15375.
* UDP-N-acetylmuramoyl-L-alanyl-gamma-D-glutamyl-meso-2,6-diaminopimelate <=> UDP-N-acetylmuramoyl-L-alanyl-D-glutamyl-6-carboxy-L-lysyl-D-alanyl-D-alanine. ATP + UDP-N-acetylmuramoyl-L-alanyl-gamma-D-glutamyl-meso-2,6-diaminopimelate + D-Alanyl-D-alanine <=> ADP + Orthophosphate + UDP-N-acetylmuramoyl-L-alanyl-D-glutamyl-6-carboxy-L-lysyl-D-alanyl-D-alanine (R04617, EC 6.3.2.10). Catalysed by UDP-N-acetylmuramoyl-tripeptide--D-alanyl-D-alanine ligase: AAT18_15370.
* UDP-N-acetylmuramoyl-L-alanyl-D-glutamyl-6-carboxy-L-lysyl-D-alanyl-D-alanine <=> Undecaprenyl-diphospho-N-acetylmuramoyl-L-alanyl-D-glutamyl-meso-2,6-diaminopimeloyl-D-alanyl-D-alanine. UDP-N-acetylmuramoyl-L-alanyl-D-glutamyl-6-carboxy-L-lysyl-D-alanyl-D-alanine + di-trans,poly-cis-Undecaprenyl phosphate <=> UMP + Undecaprenyl-diphospho-N-acetylmuramoyl-L-alanyl-D-glutamyl-meso-2,6-diaminopimeloyl-D-alanyl-D-alanine (R05630, EC 2.7.8.13). Catalysed by phospho-N-acetylmuramoyl-pentapeptide-transferase: AAT18_15365.
* Undecaprenyl-diphospho-N-acetylmuramoyl-L-alanyl-D-glutamyl-meso-2,6-diaminopimeloyl-D-alanyl-D-alanine <=> Undecaprenyl-diphospho-N-acetylmuramoyl-(N-acetylglucosamine)-L-alanyl-D-glutamyl-meso-2,6-diaminopimeloyl-D-alanyl-D-alanine. Undecaprenyl-diphospho-N-acetylmuramoyl-L-alanyl-D-glutamyl-meso-2,6-diaminopimeloyl-D-alanyl-D-alanine + UDP-N-acetyl-alpha-D-glucosamine <=> Undecaprenyl-diphospho-N-acetylmuramoyl-(N-acetylglucosamine)-L-alanyl-D-glutamyl-meso-2,6-diaminopimeloyl-D-alanyl-D-alanine + UDP (R05032, EC 2.4.1.227). Catalysed by UDP-N-acetylglucosamine--N-acetylmuramyl-(pentapeptide) pyrophosphoryl-undecaprenol N-acetylglucosamine transferase: AAT18_15350.
* UDP-glucose <=> D-Glucose 1-phosphate. UDP-glucose + H2O <=> UMP + D-Glucose 1-phosphate (R00287, EC 3.6.1.9). Catalysed by nucleoside triphosphate diphosphatase: AAT18_07380.
* Sucrose <=> D-Glucose + D-Fructose. Sucrose + H2O <=> D-Fructose + D-Glucose (R00801, EC 3.2.1.20, 3.2.1.26). Catalysed by alpha-glucosidase: AAT18_10845, AAT18_13910; beta-fructofuranosidase: AAT18_13885.
* alpha,alpha-Trehalose <=> D-Glucose. alpha,alpha-Trehalose + H2O <=> 2 D-Glucose (R00010, EC 3.2.1.28). Catalysed by alpha,alpha-trehalase: AAT18_03750, AAT18_10625; alpha,alpha-trehalase: AAT18_16155, AAT18_21405.
* UDP-glucose <=> alpha,alpha'-Trehalose 6-phosphate. UDP-glucose + alpha-D-Glucose 6-phosphate <=> UDP + alpha,alpha'-Trehalose 6-phosphate (R02737, EC 2.4.1.15). Catalysed by trehalose 6-phosphate synthase: AAT18_04295, AAT18_14845.
* alpha,alpha'-Trehalose 6-phosphate <=> alpha,alpha-Trehalose. alpha,alpha'-Trehalose 6-phosphate + H2O <=> alpha,alpha-Trehalose + Orthophosphate (R02778, EC 3.1.3.12). Catalysed by trehalose 6-phosphate phosphatase: AAT18_02830.
* Cellobiose <=> D-Glucose. Cellobiose + H2O <=> 2 D-Glucose (R00306, EC 3.2.1.21). Catalysed by beta-glucosidase: AAT18_15000.
* Cellodextrin <=> Cellobiose. Cellodextrin + (n-2) H2O <=> (n-2) D-Glucose + Cellobiose (R02887, EC 3.2.1.21). Catalysed by beta-glucosidase: AAT18_15000.
* beta-D-Glucoside <=> D-Glucose. beta-D-Glucoside + H2O <=> D-Glucose + ROH (R03527, EC 3.2.1.21). Catalysed by beta-glucosidase: AAT18_15000.

This pathway is Metabolic pathways - Rhodococcus aetherivorans.
KEGG pathway rav01100
